S-methyl-5-thio-alpha-D-ribose 1-phosphate degradation III in an organism or community that the file does not name
Subsystem of BV (cumbof/muODE), a genome-scale metabolic model of an organism or community that the file does not name. It holds 3 reactions and 3 genes.

1. O-acetyl-L-homoserine:methanethiol 3-amino-3-carboxypropyltransferase (rxn00453_c0), EC 2.5.1.49
   MTTL + O-Acetyl-L-homoserine → H+ + L-Methionine + Acetate  (cytosol)
   Genes: CP000139_1_2738 or CP000139_1_784
   KEGG R00651; MetaNetX MNXR95634

2. O-acetyl-L-homoserine:hydrogen sulfide S-(3-amino-3-carboxypropyl)transferase (rxn00952_c0), EC 2.5.1.49
   O-Acetyl-L-homoserine + H2S → Acetate + Homocysteine  (cytosol)
   Genes: CP000139_1_2738 or CP000139_1_784
   KEGG R01287; MetaNetX MNXR95631

3. O3-acetyl-L-serine:thiosulfate 2-amino-2-carboxyethyltransferase (reducing, L-cysteine-forming) (rxn05733_c0), EC 2.5.1.49
   O-Acetyl-L-serine + H2S2O3 + trdrd → H+ + Acetate + L-Cysteine + Sulfite + trdox  (cytosol)
   Genes: CP000139_1_2738 or CP000139_1_415 or CP000139_1_784
   KEGG R04859; MetaNetX MNXR95636